Cardiolipin Biosynthesis CL(16:0/18:1(9Z)/18:3(6Z,9Z,12Z)/22:0) (SMP0081043, PW082059)

Organism: Arabidopsis thaliana
Category: Metabolite Pathway / Metabolic

Description
Cardiolipin (CL) is an important component of the inner mitochondrial membrane, and it is essential for the optimal function of numerous enzymes that are involved in mitochondrial energy metabolism (Wikipedia). Cardiolipin biosynthesis occurs mainly in the mitochondria. All membrane-localized enzymes are coloured dark green in the image. First, dihydroxyacetone phosphate (or glycerone phosphate) from glycolysis is used by the chloroplastic enzyme glycerol-3-phosphate dehydrogenase [NAD(+)] to synthesize sn-glycerol 3-phosphate. Second, the mitochondrial enzyme glycerol-3-phosphate acyltransferase esterifies an acyl-group to the sn-1 position of sn-glycerol 3-phosphate to form 1-acyl-sn-glycerol 3-phosphate (lysophosphatidic acid or LPA). Third, the enzyme 1-acyl-sn-glycerol-3-phosphate acyltransferase converts LPA into phosphatidic acid (PA or 1,2-diacyl-sn-glycerol 3-phosphate) by esterifying an acyl-group to the sn-2 position of the glycerol backbone. PA is then transferred to the inner mitochondrial membrane to continue cardiolipin synthesis. Fourth, magnesium-dependent phosphatidate cytidylyltransferase catalyzes the conversion of PA into CDP-diacylglycerol. Fifth, CDP-diacylglycerol--glycerol-3-phosphate 3-phosphatidyltransferase synthesizes phosphatidylglycerophosphate (PGP). Sixth, phosphatidylglycerophosphatase and protein-tyrosine phosphatase dephosphorylates PGP to form phosphatidylglycerol (PG). Last, cardiolipin synthase catalyzes the synthesis of cardiolipin by transferring a phosphatidyl group from a second CDP-diacylglycerol to PG. It requires a divalent metal cation cofactor.

Reactions
1. NADH + Dihydroxyacetone phosphate + Hydrogen Ion => NAD + Glycerol 3-phosphate; enzyme: Glycerol-3-phosphate dehydrogenase [NAD(+)], chloroplastic (DHAPRD)
2. Palmityl-CoA + Glycerol 3-phosphate => Coenzyme A + LPA(16:0/0:0); enzyme: glycerol-3-phosphate acyltransferase 1 (GPAT1)
3. Oleoyl-CoA + LPA(16:0/0:0) => Coenzyme A + PA(16:0/18:1(9Z)); enzyme: 1-acyl-sn-glycerol-3-phosphate acyltransferase 3 (LPAT3)
4. Transport: PA(16:0/18:1(9Z)) [Mitochondrial Outer Membrane] => PA(16:0/18:1(9Z)) [Mitochondrial Inner Membrane]
5. PA(16:0/18:1(9Z)) + Cytidine triphosphate => CDP-DG(16:0/18:1(9Z)) + Pyrophosphate; enzyme: Phosphatidate cytidylyltransferase 1 (CDS1); EC 2.7.7.41
6. CDP-DG(16:0/18:1(9Z)) + Glycerol 3-phosphate => Cytidine monophosphate + PGP(16:0/18:1(9Z)); enzyme: CDP-diacylglycerol--glycerol-3-phosphate 3-phosphatidyltransferase 1, chloroplastic (PGP1); EC 2.7.8.5
7. Water + PGP(16:0/18:1(9Z)) => PG(16:0/18:1(9Z)) + Phosphate; enzyme: Putative dual specificity protein phosphatase DSP8 (AT2G35680)
8. PG(16:0/18:1(9Z)) + CDP-DG(18:3(6Z,9Z,12Z)/22:0) => Cytidine monophosphate + CL(16:0/18:1(9Z)/18:3(6Z,9Z,12Z)/22:0); enzyme: Cardiolipin synthase (CMP-forming), mitochondrial (CLS)

Linked pathways
Glycolysis via Dihydroxyacetone phosphate

Proteins
Cardiolipin synthase (CMP-forming), mitochondrial (CLS, Q93YW7); Phosphatidate cytidylyltransferase 1 (CDS1, O04928); 1-acyl-sn-glycerol-3-phosphate acyltransferase 3 (LPAT3, Q9SYC8); Putative dual specificity protein phosphatase DSP8 (AT2G35680, Q9ZQP1); glycerol-3-phosphate acyltransferase 1 (GPAT1, Q9SHJ5); CDP-diacylglycerol--glycerol-3-phosphate 3-phosphatidyltransferase 1, chloroplastic (PGP1, O80952); Glycerol-3-phosphate dehydrogenase [NAD(+)] 1, chloroplastic (DHAPRD, Q9SCX9)

Metabolites
CDP-DG(16:0/18:1(9Z)); CDP-DG(18:3(6Z,9Z,12Z)/22:0); CL(16:0/18:1(9Z)/18:3(6Z,9Z,12Z)/22:0); Coenzyme A; Cytidine monophosphate; Cytidine triphosphate; Dihydroxyacetone phosphate; Glycerol 3-phosphate; Hydrogen Ion; LPA(16:0/0:0); NAD; NADH; Oleoyl-CoA; PA(16:0/18:1(9Z)); PG(16:0/18:1(9Z)); PGP(16:0/18:1(9Z)); Palmityl-CoA; Phosphate; Pyrophosphate; Water

References
PMID 22409430, PMID 22303259, PMID 9628582, PMID 27862469, PMID 14593172, PMID 12897259, PMID 11130712, PMID 14993207, PMID 9085581, PMID 12068104, PMID 10617197